Vitamin B6 metabolism - Corynebacterium ulcerans 131002
KEGG pathway cuj00750
Organism: Corynebacterium ulcerans 131002 (Prokaryotes > Bacteria > Actinomycetota > Corynebacterium)
Derived from the reference map by orthology, which does not show that the pathway is active here.
Class: Metabolism > Metabolism of cofactors and vitamins

Reactions:
  2-Oxo-3-hydroxy-4-phosphobutanoate <=> O-Phospho-4-hydroxy-L-threonine. O-Phospho-4-hydroxy-L-threonine + 2-Oxoglutarate <=> 2-Oxo-3-hydroxy-4-phosphobutanoate + L-Glutamate (R05085, EC 2.6.1.52). Catalysed by phosphoserine aminotransferase: serC (CUL131002_0659c).
  D-Ribose 5-phosphate + D-Glyceraldehyde 3-phosphate + L-Glutamine => Pyridoxal phosphate. D-Ribose 5-phosphate + D-Glyceraldehyde 3-phosphate + L-Glutamine <=> Pyridoxal phosphate + L-Glutamate + 3 H2O + Orthophosphate (R10089, EC 4.3.3.6). Catalysed by pyridoxal 5'-phosphate synthase pdxS subunit: pdxS (CUL131002_0175); pyridoxal 5'-phosphate synthase pdxT subunit: pdxT (CUL131002_0176).
  O-Phospho-4-hydroxy-L-threonine => 4-Hydroxy-L-threonine. O-Phospho-4-hydroxy-L-threonine + H2O <=> 4-Hydroxy-L-threonine + Orthophosphate (R05086, EC 4.2.3.1). Catalysed by threonine synthase: thrC (CUL131002_1571c).
  Pyridoxal => Pyridoxal phosphate. ATP + Pyridoxal <=> ADP + Pyridoxal phosphate (R00174, EC 2.7.1.35). Catalysed by pyridoxine kinase: pdxY (CUL131002_1622c).
  Pyridoxine => Pyridoxine phosphate. ATP + Pyridoxine <=> ADP + Pyridoxine phosphate (R01909, EC 2.7.1.35). Catalysed by pyridoxine kinase: pdxY.
  Pyridoxamine => Pyridoxamine phosphate. ATP + Pyridoxamine <=> ADP + Pyridoxamine phosphate (R02493, EC 2.7.1.35). Catalysed by pyridoxine kinase: pdxY.

Modules complete in this genome:
  Pyridoxal phosphate biosynthesis, R5P + glyceraldehyde-3P + glutamine => pyridoxal-P (M00916)
